One subsystem of 1613.511 (emmamglass/ProbioticsAndWomensHealth), a genome-scale metabolic model of Limosilactobacillus fermentum: 3 reactions and 4 genes.
The model file names no subsystems; reactions are grouped by the subsystem or pathway that their identifiers have in BiGG, VMH, KEGG or MetaCyc, so a group may be only a fragment of its pathway.
The model names genes by KEGG entries, such as lff:LBFF_1392. These are probably homologs, not this organism's own genes.

1. Hexokinase, EC 2.7.1.1, 2.7.1.2
   ATP + D-Glucose <=> ADP + H+ + D-glucose-6-phosphate  (cytosol)
   Genes: lff:LBFF_1392 or aqt:FN924_15425

2. Dtdp-Glucose 4,6-Dehydratase, EC 4.2.1.46
   dTDPglucose => dTDP-4-oxo-6-deoxy-D-glucose + H2O  (cytosol)
   Genes: lor:AYI71_11810

3. Myo-Inositol-1(Or 4)-Monophosphatase, EC 3.1.3.25
   Inositol 3-phosphate + H2O => Phosphate + L-Inositol  (cytosol)
   Genes: lfe:LAF_0601

Subsystem: Streptomycin biosynthesis